sci_secondary_model (kaist-sbml/gem): Membrane Lipid Metabolism
Organism: Streptomyces coelicolor A3(2)
41 reactions and 55 genes.
The model file names no subsystems; reactions are grouped by the subsystem or pathway that their identifiers have in BiGG, VMH, KEGG or MetaCyc, so a group may be only a fragment of its pathway.

- 3-Oxooctadecanoyl-CoA + CoA <-> Acetyl-CoA + Palmitoyl-CoA (n-C16:0CoA) in the cytoplasm. acetyl-CoA acyltransferase (hexadecanoyl-CoA) (r), encoded by (B446_RS30795 or B446_RS12190 or B446_RS06795 or B446_RS15995 or B446_RS31135 or B446_RS28365 or B446_RS10540 or B446_RS25415) or (B446_RS30795 or B446_RS12190 or B446_RS06795 or B446_RS15995 or B446_RS31135 or B446_RS28365 or B446_RS10540 or B446_RS25415) or B446_RS10540 or (B446_RS30795 or B446_RS12190 or B446_RS06795 or B446_RS15995 or B446_RS31135 or B446_RS28365 or B446_RS10540 or B446_RS25415).
- 2 Acetyl-CoA <-> Acetoacetyl-CoA + CoA in the cytoplasm. acetyl-CoA C-acetyltransferase (EC 2.3.1.9), encoded by (B446_RS30795 or B446_RS12190 or B446_RS06795 or B446_RS15995 or B446_RS31135 or B446_RS28365 or B446_RS10540 or B446_RS25415) or (B446_RS30795 or B446_RS12190 or B446_RS06795 or B446_RS15995 or B446_RS31135 or B446_RS28365 or B446_RS10540 or B446_RS25415) or (B446_RS30795 or B446_RS12190 or B446_RS06795 or B446_RS15995 or B446_RS31135 or B446_RS28365 or B446_RS10540 or B446_RS25415) or B446_RS10540 or (B446_RS30795 or B446_RS12190 or B446_RS06795 or B446_RS15995 or B446_RS31135 or B446_RS28365 or B446_RS10540 or B446_RS25415).
- Acetoacetyl-CoA + H+ + NADH <-> (S)-3-Hydroxybutanoyl-CoA + NAD+ in the cytoplasm. 3-hydroxyacyl-CoA dehydrogenase (acetoacetyl-CoA) (EC 1.1.1.35), encoded by B446_RS25345 or B446_RS08185 or B446_RS30800 or B446_RS29875 or B446_RS19465.
- (S)-3-Hydroxybutanoyl-CoA <-> Crotonoyl-CoA + H2O in the cytoplasm. 3-hydroxyacyl-CoA dehydratase (3-hydroxybutanoyl-CoA) (EC 4.2.1.150, 4.2.1.17, 4.2.1.55), encoded by (B446_RS25345 or B446_RS08185 or B446_RS30800 or B446_RS29875 or B446_RS19465) or B446_RS17190.
- Butanoyl-CoA + FAD <-> Crotonoyl-CoA + FADH2 in the cytoplasm. acyl-CoA dehydrogenase (butanoyl-CoA) (EC 1.3.3.6, 1.3.8.1, 1.3.8.7), encoded by B446_RS08710 or (B446_RS03100 or B446_RS14625 or B446_RS08795 or B446_RS15825 or B446_RS29845 or B446_RS14600 or B446_RS07315) or (B446_RS03100 or B446_RS03105 or B446_RS14625 or B446_RS08795 or B446_RS14600 or B446_RS27950) or (B446_RS03100 or B446_RS14625 or B446_RS08795 or B446_RS09025 or B446_RS06245 or B446_RS26750 or B446_RS15825 or B446_RS29845 or B446_RS02580 or B446_RS14600 or B446_RS07315).
- Acetyl-CoA + Butanoyl-CoA <-> 3-Oxohexanoyl-CoA + CoA in the cytoplasm. acetyl-CoA C-acyltransferase (butanoyl-CoA) (r) (EC 2.3.1.16, 2.3.1.9), encoded by (B446_RS30795 or B446_RS12190 or B446_RS06795 or B446_RS15995 or B446_RS31135 or B446_RS28365 or B446_RS10540 or B446_RS25415) or (B446_RS30795 or B446_RS12190 or B446_RS06795 or B446_RS15995 or B446_RS31135 or B446_RS28365 or B446_RS10540 or B446_RS25415) or B446_RS10540 or (B446_RS30795 or B446_RS12190 or B446_RS06795 or B446_RS15995 or B446_RS31135 or B446_RS28365 or B446_RS10540 or B446_RS25415).
- 3-Oxohexanoyl-CoA + H+ + NADH <-> (S)-3-Hydroxyhexanoyl-CoA + NAD+ in the cytoplasm. 3-hydroxyacyl-CoA dehydrogenase (3-oxohexanoyl-CoA) (EC 1.1.1.211, 1.1.1.35), encoded by B446_RS25345 or B446_RS08185 or B446_RS30800 or B446_RS29875 or B446_RS19465.
- (S)-3-Hydroxyhexanoyl-CoA <-> H2O + trans-Hex-2-enoyl-CoA in the cytoplasm. 3-hydroxyacyl-CoA dehydratase (3-hydroxyhexanoyl-CoA) (EC 4.2.1.17, 4.2.1.74), encoded by (B446_RS25345 or B446_RS08185 or B446_RS30800 or B446_RS29875 or B446_RS19465) or B446_RS17190.
- FAD + Hexanoyl-CoA (n-C6:0CoA) <-> FADH2 + trans-Hex-2-enoyl-CoA in the cytoplasm. acyl-CoA dehydrogenase (hexanoyl-CoA) (EC 1.3.99.3), encoded by B446_RS08710 or (B446_RS03100 or B446_RS14625 or B446_RS08795 or B446_RS15825 or B446_RS29845 or B446_RS14600 or B446_RS07315) or (B446_RS03100 or B446_RS03105 or B446_RS14625 or B446_RS08795 or B446_RS14600 or B446_RS27950) or (B446_RS03100 or B446_RS14625 or B446_RS08795 or B446_RS09025 or B446_RS06245 or B446_RS26750 or B446_RS15825 or B446_RS29845 or B446_RS02580 or B446_RS14600 or B446_RS07315).
- Acetyl-CoA + Hexanoyl-CoA (n-C6:0CoA) <-> 3-Oxooctanoyl-CoA + CoA in the cytoplasm. acetyl-CoA C-acyltransferase (hexanoyl-CoA) (r) (EC 2.3.1.9), encoded by (B446_RS30795 or B446_RS12190 or B446_RS06795 or B446_RS15995 or B446_RS31135 or B446_RS28365 or B446_RS10540 or B446_RS25415) or (B446_RS30795 or B446_RS12190 or B446_RS06795 or B446_RS15995 or B446_RS31135 or B446_RS28365 or B446_RS10540 or B446_RS25415) or B446_RS10540 or (B446_RS30795 or B446_RS12190 or B446_RS06795 or B446_RS15995 or B446_RS31135 or B446_RS28365 or B446_RS10540 or B446_RS25415).
- 3-Oxooctanoyl-CoA + H+ + NADH <-> (S)-3-Hydroxyoctanoyl-CoA + NAD+ in the cytoplasm. 3-hydroxyacyl-CoA dehydrogenase (3-oxooctanoyl-CoA) (EC 1.1.1.211, 1.1.1.35), encoded by B446_RS25345 or B446_RS08185 or B446_RS30800 or B446_RS29875 or B446_RS19465.
- (S)-3-Hydroxyoctanoyl-CoA <-> H2O + trans-Oct-2-enoyl-CoA in the cytoplasm. 3-hydroxyacyl-CoA dehydratase (3-hydroxyoctanoyl-CoA) (EC 4.2.1.17, 4.2.1.74), encoded by (B446_RS25345 or B446_RS08185 or B446_RS30800 or B446_RS29875 or B446_RS19465) or B446_RS17190.
- FAD + Octanoyl-CoA (n-C8:0CoA) <-> FADH2 + trans-Oct-2-enoyl-CoA in the cytoplasm. acyl-CoA dehydrogenase (octanoyl-CoA) (EC 1.3.3.6, 1.3.8.7, 1.3.8.8), encoded by B446_RS08710 or (B446_RS03100 or B446_RS14625 or B446_RS08795 or B446_RS15825 or B446_RS29845 or B446_RS14600 or B446_RS07315) or (B446_RS03100 or B446_RS03105 or B446_RS14625 or B446_RS08795 or B446_RS14600 or B446_RS27950).
- Acetyl-CoA + Octanoyl-CoA (n-C8:0CoA) <-> 3-Oxodecanoyl-CoA + CoA in the cytoplasm. acetyl-CoA C-acyltransferase (octanoyl-CoA) (r) (EC 2.3.1.16, 2.3.1.9), encoded by (B446_RS30795 or B446_RS12190 or B446_RS06795 or B446_RS15995 or B446_RS31135 or B446_RS28365 or B446_RS10540 or B446_RS25415) or (B446_RS30795 or B446_RS12190 or B446_RS06795 or B446_RS15995 or B446_RS31135 or B446_RS28365 or B446_RS10540 or B446_RS25415) or B446_RS10540 or (B446_RS30795 or B446_RS12190 or B446_RS06795 or B446_RS15995 or B446_RS31135 or B446_RS28365 or B446_RS10540 or B446_RS25415).
- 3-Oxodecanoyl-CoA + H+ + NADH <-> (S)-3-Hydroxydecanoyl-CoA + NAD+ in the cytoplasm. 3-hydroxyacyl-CoA dehydrogenase (3-oxodecanoyl-CoA) (EC 1.1.1.211, 1.1.1.35), encoded by B446_RS25345 or B446_RS08185 or B446_RS30800 or B446_RS29875 or B446_RS19465.
- (S)-3-Hydroxydecanoyl-CoA <-> trans-Dec-2-enoyl-CoA + H2O in the cytoplasm. 3-hydroxyacyl-CoA dehydratase (3-hydroxydecanoyl-CoA) (EC 4.2.1.17, 4.2.1.74), encoded by (B446_RS25345 or B446_RS08185 or B446_RS30800 or B446_RS29875 or B446_RS19465) or B446_RS17190.
- Decanoyl-CoA (n-C10:0CoA) + FAD <-> trans-Dec-2-enoyl-CoA + FADH2 in the cytoplasm. acyl-CoA dehydrogenase (decanoyl-CoA) (EC 1.3.99.3), encoded by B446_RS08710 or (B446_RS03100 or B446_RS14625 or B446_RS08795 or B446_RS15825 or B446_RS29845 or B446_RS14600 or B446_RS07315) or (B446_RS03100 or B446_RS03105 or B446_RS14625 or B446_RS08795 or B446_RS14600 or B446_RS27950).
- Acetyl-CoA + Decanoyl-CoA (n-C10:0CoA) <-> 3-Oxododecanoyl-CoA + CoA in the cytoplasm. acetyl-CoA C-acyltransferase (decanoyl-CoA) (r) (EC 2.3.1.9), encoded by (B446_RS30795 or B446_RS12190 or B446_RS06795 or B446_RS15995 or B446_RS31135 or B446_RS28365 or B446_RS10540 or B446_RS25415) or (B446_RS30795 or B446_RS12190 or B446_RS06795 or B446_RS15995 or B446_RS31135 or B446_RS28365 or B446_RS10540 or B446_RS25415) or B446_RS10540 or (B446_RS30795 or B446_RS12190 or B446_RS06795 or B446_RS15995 or B446_RS31135 or B446_RS28365 or B446_RS10540 or B446_RS25415).
- 3-Oxododecanoyl-CoA + H+ + NADH <-> (S)-3-Hydroxydodecanoyl-CoA + NAD+ in the cytoplasm. 3-hydroxyacyl-CoA dehydrogenase (3-oxododecanoyl-CoA) (EC 1.1.1.211, 1.1.1.35), encoded by B446_RS25345 or B446_RS08185 or B446_RS30800 or B446_RS29875 or B446_RS19465.
- (S)-3-Hydroxydodecanoyl-CoA <-> trans-Dodec-2-enoyl-CoA + H2O in the cytoplasm. 3-hydroxyacyl-CoA dehydratase (3-hydroxydodecanoyl-CoA) (EC 4.2.1.17, 4.2.1.74), encoded by (B446_RS25345 or B446_RS08185 or B446_RS30800 or B446_RS29875 or B446_RS19465) or B446_RS17190.
- Dodecanoyl-CoA (n-C12:0CoA) + FAD <-> trans-Dodec-2-enoyl-CoA + FADH2 in the cytoplasm. acyl-CoA dehydrogenase (dodecanoyl-CoA) (EC 1.3.3.6, 1.3.8.7, 1.3.8.8), encoded by B446_RS08710 or (B446_RS03100 or B446_RS14625 or B446_RS08795 or B446_RS15825 or B446_RS29845 or B446_RS14600 or B446_RS07315) or (B446_RS03100 or B446_RS03105 or B446_RS14625 or B446_RS08795 or B446_RS14600 or B446_RS27950).
- Acetyl-CoA + Dodecanoyl-CoA (n-C12:0CoA) <-> 3-Oxotetradecanoyl-CoA + CoA in the cytoplasm. acetyl-CoA C-acyltransferase (dodecanoyl-CoA) (r) (EC 2.3.1.16, 2.3.1.9), encoded by (B446_RS30795 or B446_RS12190 or B446_RS06795 or B446_RS15995 or B446_RS31135 or B446_RS28365 or B446_RS10540 or B446_RS25415) or (B446_RS30795 or B446_RS12190 or B446_RS06795 or B446_RS15995 or B446_RS31135 or B446_RS28365 or B446_RS10540 or B446_RS25415) or B446_RS10540 or (B446_RS30795 or B446_RS12190 or B446_RS06795 or B446_RS15995 or B446_RS31135 or B446_RS28365 or B446_RS10540 or B446_RS25415).
- 3-Oxotetradecanoyl-CoA + H+ + NADH <-> (S)-3-Hydroxytetradecanoyl-CoA + NAD+ in the cytoplasm. 3-hydroxyacyl-CoA dehydrogenase (3-oxotetradecanoyl-CoA) (EC 1.1.1.211, 1.1.1.35), encoded by B446_RS25345 or B446_RS08185 or B446_RS30800 or B446_RS29875 or B446_RS19465.
- (S)-3-Hydroxytetradecanoyl-CoA <-> H2O + trans-Tetradec-2-enoyl-CoA in the cytoplasm. 3-hydroxyacyl-CoA dehydratase (3-hydroxytetradecanoyl-CoA) (EC 4.2.1.17, 4.2.1.74), encoded by (B446_RS25345 or B446_RS08185 or B446_RS30800 or B446_RS29875 or B446_RS19465) or B446_RS17190.
- FAD + Tetradecanoyl-CoA (n-C14:0CoA) <-> FADH2 + trans-Tetradec-2-enoyl-CoA in the cytoplasm. acyl-CoA dehydrogenase (tetradecanoyl-CoA) (EC 1.3.3.6, 1.3.8.7, 1.3.8.8), encoded by B446_RS08710 or (B446_RS03100 or B446_RS14625 or B446_RS08795 or B446_RS15825 or B446_RS29845 or B446_RS14600 or B446_RS07315) or (B446_RS03100 or B446_RS03105 or B446_RS14625 or B446_RS08795 or B446_RS14600 or B446_RS27950).
- Tetradecenoyl-CoA (n-C14:1CoA) <-> trans-Tetradec-2-enoyl-CoA in the cytoplasm. 3-cis-2-trans-enoyl-CoA isomerase (EC 5.3.3.8), encoded by B446_RS25345 or B446_RS08185 or B446_RS30800 or B446_RS29875 or B446_RS19465.
- Acetyl-CoA + Tetradecanoyl-CoA (n-C14:0CoA) <-> 3-Oxohexadecanoyl-CoA + CoA in the cytoplasm. acetyl-CoA C-acyltransferase (tetradecanoyl-CoA) (r) (EC 2.3.1.155, 2.3.1.16, 2.3.1.9), encoded by (B446_RS30795 or B446_RS12190 or B446_RS06795 or B446_RS15995 or B446_RS31135 or B446_RS28365 or B446_RS10540 or B446_RS25415) or (B446_RS30795 or B446_RS12190 or B446_RS06795 or B446_RS15995 or B446_RS31135 or B446_RS28365 or B446_RS10540 or B446_RS25415) or B446_RS10540 or (B446_RS30795 or B446_RS12190 or B446_RS06795 or B446_RS15995 or B446_RS31135 or B446_RS28365 or B446_RS10540 or B446_RS25415).
- 3-Oxohexadecanoyl-CoA + H+ + NADH <-> (S)-3-Hydroxyhexadecanoyl-CoA + NAD+ in the cytoplasm. 3-hydroxyacyl-CoA dehydrogenase (3-oxohexadecanoyl-CoA) (EC 1.1.1.211, 1.1.1.35), encoded by B446_RS25345 or B446_RS08185 or B446_RS30800 or B446_RS29875 or B446_RS19465.
- (S)-3-Hydroxyhexadecanoyl-CoA <-> H2O + trans-Hexadec-2-enoyl-CoA in the cytoplasm. 3-hydroxyacyl-CoA dehydratase (3-hydroxyhexadecanoyl-CoA) (EC 4.2.1.17, 4.2.1.74), encoded by (B446_RS25345 or B446_RS08185 or B446_RS30800 or B446_RS29875 or B446_RS19465) or B446_RS17190.
- FAD + Palmitoyl-CoA (n-C16:0CoA) <-> FADH2 + trans-Hexadec-2-enoyl-CoA in the cytoplasm. acyl-CoA dehydrogenase (hexadecanoyl-CoA) (EC 1.3.3.6, 1.3.8.7, 1.3.8.8), encoded by B446_RS08710 or (B446_RS03100 or B446_RS14625 or B446_RS08795 or B446_RS15825 or B446_RS29845 or B446_RS14600 or B446_RS07315) or (B446_RS03100 or B446_RS03105 or B446_RS14625 or B446_RS08795 or B446_RS14600 or B446_RS27950).
- Hexadecenoyl-CoA (n-C16:1CoA) <-> trans-Hexadec-2-enoyl-CoA in the cytoplasm. 3-cis-2-trans-enoyl-CoA isomerase (EC 5.3.3.8), encoded by B446_RS25345 or B446_RS08185 or B446_RS30800 or B446_RS29875 or B446_RS19465.
- Acetyl-CoA + ATP + Bicarbonate -> ADP + H+ + Malonyl-CoA + Phosphate in the cytoplasm. acetyl-CoA carboxylase (EC 6.4.1.2), encoded by (B446_RS12600 or ((B446_RS26080 or B446_RS27975 or B446_RS13455 or B446_RS23215 or B446_RS17210 or B446_RS14610) and SCO5536)) and ((B446_RS23195 or B446_RS34315 or B446_RS17205 or B446_RS01050 or B446_RS14615) or (B446_RS23195 or B446_RS34315 or B446_RS17205 or B446_RS01050 or B446_RS14615) or (B446_RS23195 or B446_RS34315 or B446_RS17205 or B446_RS01050 or B446_RS14615)).
- acyl carrier protein + Malonyl-CoA <-> CoA + Malonyl-[acyl-carrier protein] in the cytoplasm. Malonyl-CoA-ACP transacylase (EC 2.3.1.-, 2.3.1.0, 2.3.1.39), encoded by B446_RS12415 and (B446_RS12425 or SCO0549 or SCO1267 or SCO1272).
- Acetyl-ACP + H+ + Malonyl-[acyl-carrier protein] -> acyl carrier protein + Acetoacetyl-ACP + CO2 in the cytoplasm. beta-ketoacyl-ACP synthase (EC 2.3.1.-, 2.3.1.179, 2.3.1.180), encoded by (B446_RS13275 or B446_RS28025 or B446_RS12430 or B446_RS17635 or B446_RS23850) or ((B446_RS13275 or B446_RS28025 or B446_RS13280 or B446_RS12430 or B446_RS17635 or B446_RS23850) or (B446_RS13275 or B446_RS28025 or B446_RS12430 or B446_RS17635 or B446_RS23850)).
- acyl carrier protein + Acetyl-CoA <-> Acetyl-ACP + CoA in the cytoplasm. Acetyl-CoA ACP transacylase (EC 2.3.1.-, 2.3.1.179, 2.3.1.180), encoded by ((B446_RS12420 or B446_RS30255) or (B446_RS12420 or B446_RS28035 or B446_RS30255) or (B446_RS12420 or B446_RS28035 or B446_RS30255)) and (B446_RS12425 or SCO0549 or SCO1267 or SCO1272).
- Acetyl-CoA + H+ + Malonyl-[acyl-carrier protein] -> Acetoacetyl-ACP + CO2 + CoA in the cytoplasm. beta-ketoacyl-ACP synthase (2) (EC 2.3.1.180), encoded by ((B446_RS12420 or B446_RS30255) or (B446_RS12420 or B446_RS28035 or B446_RS30255) or (B446_RS12420 or B446_RS28035 or B446_RS30255)) and (B446_RS12425 or SCO0549 or SCO1267 or SCO1272).
- H+ + Malonyl-[acyl-carrier protein] -> Acetyl-ACP + CO2 in the cytoplasm. Malonyl-ACP decarboxylase (EC 2.3.1, 4.1.1.87), encoded by B446_RS13275 or B446_RS28025 or B446_RS12430 or B446_RS17635 or B446_RS23850.
- FAD + Stearoyl-CoA (n-C18:0CoA) <-> FADH2 + trans-Octadec-2-enoyl-CoA in the cytoplasm. acyl-CoA dehydrogenase (octadecanoyl-CoA), encoded by B446_RS08710 or (B446_RS03100 or B446_RS14625 or B446_RS08795 or B446_RS15825 or B446_RS29845 or B446_RS14600 or B446_RS07315) or (B446_RS03100 or B446_RS03105 or B446_RS14625 or B446_RS08795 or B446_RS14600 or B446_RS27950).
- Octadecenoyl-CoA (n-C18:1CoA) <-> trans-Octadec-2-enoyl-CoA in the cytoplasm. 3-cis-2-trans-enoyl-CoA isomerase (EC 5.3.3.8), encoded by B446_RS25345 or B446_RS08185 or B446_RS30800 or B446_RS29875 or B446_RS19465.
- (S)-3-Hydroxyoctadecanoyl-CoA <-> H2O + trans-Octadec-2-enoyl-CoA in the cytoplasm. 3-hydroxyacyl-CoA dehydratase (3-hydroxyoctadecanoyl-CoA) (EC 4.2.1.134, 4.2.1.17), encoded by (B446_RS25345 or B446_RS08185 or B446_RS30800 or B446_RS29875 or B446_RS19465) or B446_RS17190.
- 3-Oxooctadecanoyl-CoA + H+ + NADH <-> (S)-3-Hydroxyoctadecanoyl-CoA + NAD+ in the cytoplasm. 3-hydroxyacyl-CoA dehydrogenase (3-oxooctadecanoyl-CoA) (EC 1.1.1.35), encoded by B446_RS25345 or B446_RS08185 or B446_RS30800 or B446_RS29875 or B446_RS19465.

Genes: B446_RS30795, B446_RS12190, B446_RS06795, B446_RS15995, B446_RS31135, B446_RS28365, B446_RS10540, B446_RS25415, B446_RS12600, B446_RS26080, B446_RS27975, B446_RS13455, B446_RS23215, B446_RS17210, B446_RS14610, SCO5536, B446_RS23195, B446_RS34315, B446_RS17205, B446_RS01050, B446_RS14615, B446_RS08710, B446_RS03100, B446_RS14625, B446_RS08795, B446_RS15825, B446_RS29845, B446_RS14600, B446_RS07315, B446_RS03105, B446_RS27950, B446_RS09025, B446_RS06245, B446_RS26750, B446_RS02580, B446_RS12420, B446_RS30255, B446_RS28035, B446_RS12425, SCO0549, SCO1267, SCO1272, B446_RS25345, B446_RS08185, B446_RS30800, B446_RS29875, B446_RS19465, B446_RS17190, B446_RS13275, B446_RS28025, B446_RS12430, B446_RS17635, B446_RS23850, B446_RS13280, B446_RS12415